A KEGG organism pathway
Organism: Enterobacter lignolyticus G5 (Prokaryotes > Bacteria > Enterobacteria > Pluralibacter)
The steps and any description are KEGG's general ones. This genome's genes are matched to them by orthology.

Reaction sequence 1
1) D-Erythrose 4-phosphate <=> 4-Phospho-D-erythronate. D-Erythrose 4-phosphate + NAD+ + H2O <=> 4-Phospho-D-erythronate + NADH + H+ (R01825, EC 1.2.1.72). Catalysed by D-erythrose 4-phosphate dehydrogenase: gapA (AO703_17440).
2) 4-Phospho-D-erythronate <=> 2-Oxo-3-hydroxy-4-phosphobutanoate. 4-Phospho-D-erythronate + NAD+ <=> 2-Oxo-3-hydroxy-4-phosphobutanoate + NADH + H+ (R04210, EC 1.1.1.290). Catalysed by erythronate-4-phosphate dehydrogenase: AO703_14850.
3) 2-Oxo-3-hydroxy-4-phosphobutanoate <=> O-Phospho-4-hydroxy-L-threonine. O-Phospho-4-hydroxy-L-threonine + 2-Oxoglutarate <=> 2-Oxo-3-hydroxy-4-phosphobutanoate + L-Glutamate (R05085, EC 2.6.1.52). Catalysed by phosphoserine aminotransferase: AO703_07790.
4) O-Phospho-4-hydroxy-L-threonine => 2-Amino-3-oxo-4-phosphonooxybutyrate. O-Phospho-4-hydroxy-L-threonine + NAD+ <=> 2-Amino-3-oxo-4-phosphonooxybutyrate + NADH + H+ (R05681, EC 1.1.1.262). Catalysed by 4-hydroxythreonine-4-phosphate dehydrogenase: pdxA (AO703_03550).
5) 2-Amino-3-oxo-4-phosphonooxybutyrate => 3-Amino-2-oxopropyl phosphate. 2-Amino-3-oxo-4-phosphonooxybutyrate <=> 3-Amino-2-oxopropyl phosphate + CO2 (R07406, EC 1.1.1.262). Catalysed by 4-hydroxythreonine-4-phosphate dehydrogenase: pdxA.
6) 3-Amino-2-oxopropyl phosphate => Pyridoxine phosphate. 3-Amino-2-oxopropyl phosphate + 1-Deoxy-D-xylulose 5-phosphate <=> Pyridoxine phosphate + Orthophosphate + 2 H2O (R05838, EC 2.6.99.2). Catalysed by pyridoxine 5-phosphate synthase: AO703_15915.
7) Pyridoxine phosphate => Pyridoxal phosphate. Pyridoxine phosphate + Oxygen <=> Hydrogen peroxide + Pyridoxal phosphate (R00278, EC 1.4.3.5). Catalysed by pyridoxamine 5'-phosphate oxidase: AO703_11225.

Further reactions
- O-Phospho-4-hydroxy-L-threonine => 4-Hydroxy-L-threonine. O-Phospho-4-hydroxy-L-threonine + H2O <=> 4-Hydroxy-L-threonine + Orthophosphate (R05086, EC 4.2.3.1). Catalysed by threonine synthase: AO703_03335.
- Pyridoxine <=> Pyridoxal. Pyridoxine + NADP+ <=> Pyridoxal + NADPH + H+ (R01708, EC 1.1.1.65). Catalysed by pyridoxine 4-dehydrogenase: AO703_17180.
- Pyridoxal => Pyridoxal phosphate. ATP + Pyridoxal <=> ADP + Pyridoxal phosphate (R00174, EC 2.7.1.35). Catalysed by pyridoxine kinase: AO703_11215, pdxK (AO703_15185).
- Pyridoxal phosphate => Pyridoxal. Pyridoxal phosphate + H2O <=> Pyridoxal + Orthophosphate (R00173, EC 3.1.3.74). Catalysed by pyridoxal phosphatase: AO703_07010; sugar-phosphatase / pyridoxal phosphatase: AO703_00835.
- Pyridoxine <=> Pyridoxal. Pyridoxine + Oxygen <=> Pyridoxal + Hydrogen peroxide (R01711, EC 1.4.3.5). Catalysed by pyridoxamine 5'-phosphate oxidase: AO703_11225.
- Pyridoxine => Pyridoxine phosphate. ATP + Pyridoxine <=> ADP + Pyridoxine phosphate (R01909, EC 2.7.1.35). Catalysed by pyridoxine kinase: AO703_11215, pdxK.
- Pyridoxine phosphate => Pyridoxine. Pyridoxine + Orthophosphate <=> Pyridoxine phosphate + H2O (R01911, EC 3.1.3.74). Catalysed by sugar-phosphatase / pyridoxal phosphatase: AO703_00835.
- Pyridoxamine phosphate => Pyridoxal phosphate. Pyridoxamine phosphate + H2O + Oxygen <=> Pyridoxal phosphate + Ammonia + Hydrogen peroxide (R00277, EC 1.4.3.5). Catalysed by pyridoxamine 5'-phosphate oxidase: AO703_11225.
- Pyridoxamine <=> Pyridoxal. Pyridoxamine + H2O + Oxygen <=> Pyridoxal + Ammonia + Hydrogen peroxide (R01710, EC 1.4.3.5). Catalysed by pyridoxamine 5'-phosphate oxidase: AO703_11225.
- Pyridoxamine => Pyridoxamine phosphate. ATP + Pyridoxamine <=> ADP + Pyridoxamine phosphate (R02493, EC 2.7.1.35). Catalysed by pyridoxine kinase: AO703_11215, pdxK.

The pathway described above: Vitamin B6 metabolism - Enterobacter lignolyticus G5
KEGG pathway kle00750
Class: Metabolism > Metabolism of cofactors and vitamins

Modules complete in this genome
- Pyridoxal phosphate biosynthesis, erythrose-4P => pyridoxal-P (M00124)
